One subsystem of Model Exported from COBRA Toolbox (emilpaulitz/PCM), a genome-scale metabolic model of Arabidopsis thaliana: 4 reactions and 2 genes.

1. IMP 1,2-hydrolase (decyclizing), EC 3.5.4.10
   H2O, water + Inosine 5-Monophosphate ⇌ 5-Formamidoimidazole-4-carboxamide ribotide  (chloroplast)
   Genes: lcl_AYRZ02000001.1_prot_PHT93336.1_1218

2. PIMCAR carboxy-lyase, EC 4.1.1.21
   CO2, carbon dioxide + 5-Aminoimidazole ribonucleotide → H+, proton + 5-amino-1-(5-phosphonato-D-ribosyl)imidazolium-4-carboxylate  (chloroplast)

3. SAICAR synthetase, EC 6.3.2.6
   Adenosine 5-triphosphate + Aspartate + 5-amino-1-(5-phosphonato-D-ribosyl)imidazolium-4-carboxylate → Adenosine 5-diphosphate + Orthophosphate + 2 H+, proton + (2S)-2-[5-amino-1-(5-O-phosphonato-beta-D-ribosyl)imidazole-4-carboxamido]succinate  (chloroplast)
   Genes: T459_03062

4. 1-(5'-phosphoribosyl)-5-amino-4-(N-succinocarboxamide)-imidazole AMP-lyase, EC 4.3.2.2
   (2S)-2-[5-amino-1-(5-O-phosphonato-beta-D-ribosyl)imidazole-4-carboxamido]succinate → Fumarate + 5-amino-1-(5-phospho-D-ribosyl)imidazole-4-carboxamide  (chloroplast)

Subsystem: MetaCyc:inosine-5'-phosphate biosynthesis II